One subsystem of AGORA2 Bifidobacterium longum subsp longum 2 2B, a genome-scale metabolic model of Bifidobacterium longum subsp longum 2 2B, version 2.01: 188 reactions and 115 genes.

- ATP + H2O => ADP + H+ + phosphate in the cytosol. Demand for ATP, Cytosolic, no gene assigned. MetaNetX MNXR892.
- => DNA replication in the cytosol. DNA replication, encoded by HMPREF1315_RS10730 and (HMPREF1315_RS10750 or WP_007057882.1) and HMPREF1315_RS06490 and unknown gene and HMPREF1315_RS06235 and unknown gene and (HMPREF1315_RS06140 or HMPREF1315_RS01400) and HMPREF1315_RS01280 and unknown gene and (HMPREF1315_RS01290 or WP_007057746.1) and HMPREF1315_RS10745 and unknown gene and HMPREF1315_RS03115 and HMPREF1315_RS05700 and HMPREF1315_RS00305 and HMPREF1315_RS06685 and (HMPREF1315_RS00525 or WP_007058423.1) and (WP_007051761.1 or HMPREF1315_RS10725) and (HMPREF1315_RS03195 or HMPREF1315_RS03570 or HMPREF1315_RS06595) and HMPREF1315_RS09450 and (WP_007058241.1 or WP_007057014.1 or HMPREF1315_RS04110 or WP_007057715.1 or HMPREF1315_RS05385 or HMPREF1315_RS02685) and HMPREF1315_RS00455 and HMPREF1315_RS06230.
- => Protein biosynthesis in the cytosol. Protein biosynthesis, encoded by HMPREF1315_RS00570 and HMPREF1315_RS01920 and HMPREF1315_RS01810 and HMPREF1315_RS07455 and HMPREF1315_RS01965 and unknown gene and HMPREF1315_RS01955 and HMPREF1315_RS05640 and HMPREF1315_RS03385 and HMPREF1315_RS08015 and HMPREF1315_RS00805 and HMPREF1315_RS08185 and HMPREF1315_RS05380 and HMPREF1315_RS08235 and HMPREF1315_RS05390 and HMPREF1315_RS08230 and HMPREF1315_RS05325 and HMPREF1315_RS03325 and HMPREF1315_RS01990 and HMPREF1315_RS09780 and HMPREF1315_RS04885 and (HMPREF1315_RS05690 or WP_007053160.1) and HMPREF1315_RS01970 and HMPREF1315_RS01880 and HMPREF1315_RS01925 and HMPREF1315_RS01945 and HMPREF1315_RS01715 and HMPREF1315_RS04340 and HMPREF1315_RS09835 and HMPREF1315_RS01740 and unknown gene and HMPREF1315_RS01995 and HMPREF1315_RS08360 and HMPREF1315_RS01225 and HMPREF1315_RS01960 and HMPREF1315_RS04880 and HMPREF1315_RS06210 and HMPREF1315_RS01905 and HMPREF1315_RS07120 and HMPREF1315_RS06205 and HMPREF1315_RS07845 and HMPREF1315_RS02005 and HMPREF1315_RS08245 and (WP_007057755.1 or HMPREF1315_RS08595) and HMPREF1315_RS01950 and unknown gene and HMPREF1315_RS01935 and HMPREF1315_RS02000 and HMPREF1315_RS00575 and HMPREF1315_RS09785 and HMPREF1315_RS00725 and HMPREF1315_RS01930 and HMPREF1315_RS08450 and HMPREF1315_RS05375 and HMPREF1315_RS01875 and HMPREF1315_RS05320 and unknown genes and HMPREF1315_RS03365 and HMPREF1315_RS07745 and HMPREF1315_RS10755 and HMPREF1315_RS01735 and HMPREF1315_RS08225 and HMPREF1315_RS01980 and HMPREF1315_RS00475 and HMPREF1315_RS09740 and HMPREF1315_RS01940 and HMPREF1315_RS01975 and unknown gene and HMPREF1315_RS06715 and unknown gene and HMPREF1315_RS01915 and HMPREF1315_RS00720 and HMPREF1315_RS01985 and HMPREF1315_RS06705 and HMPREF1315_RS01910 and HMPREF1315_RS05280.
- => RNA transcription in the cytosol. RNA transcription, encoded by HMPREF1315_RS04610 and unknown gene and HMPREF1315_RS08000 and HMPREF1315_RS04605 and unknown gene and HMPREF1315_RS00310 and (HMPREF1315_RS10760 or WP_007051769.1) and HMPREF1315_RS0111425 and HMPREF1315_RS08275 and HMPREF1315_RS08240 and unknown gene and (HMPREF1315_RS03330 or WP_032736612.1) and HMPREF1315_RS08715.
Boundary reactions, cytosol, leaves the system: 4-Hydroxy-benzyl alcohol; 5-deoxyribose; 5-Methylthio-D-ribose; glycolaldehyde; Sodium; Menaquinol 7; Menaquinol 8; teichuronic acid (GlcA + GalNac, 45 repeating unit); [ThiS protein].
Boundary reactions, cytosol, both ways: 4,5-dihydroxy-2,3-pentanedione; Produced biomass; Peptidoglycan polymer (n-1 subunits); 5,6-Dimethylbenzimidazole; Thiocarboxy-[ThiS protein].
Boundary reactions, extracellular space, both ways: (S)-propane-1,2-diol; 2-Demethylmenaquinone 8; 4-Aminobutanoate; 4-Aminobenzoate; 4-Amino-5-hydroxymethyl-2-methylpyrimidine; 4-hydroxybenzoate; 5-Fluorouracil; 5-Methyltetrahydrofolate; 7-Aminoclonazepam; chenodeoxycholate; lithocholate; taurolithocholate; glycolithocholate; Glycodeoxycholic Acid; Valeric Acid; Acetate; Acetaldehyde; N-acetyl-D-glucosamine; Adenine; Adenosylcobalamin; L-alanine; L-alanyl-L-aspartate; L-alanyl-L-glutamine; L-alanyl-L-glutamate; L-alanylglycine; L-alanyl-L-histidine; L-alanyl-L-leucine; L-alanyl-L-threonine; Allantoin; 7-Amino Nitrozepam; L-arabinose; Larch arabinogalactan; Arabinotriose; Arbutin; L-aspartate; Biotin; n-butylamine; benzoate; Benzamide; calcium(2+); Cob(I)alamin; Cadmium; L-cysteinylglycine; Chloramphenicol; Cholate; Chloride; Carbon dioxide; Co2+; cytosine; Cu2+; L-cysteine; Clonazepam; deoxycholic acid; Dextrin; glycochenodeoxycholate; 1,4-Dihydroxy-2-naphthoate; Dimethylamine; 2-deoxy-D-ribose; Ethanol; 5-Fluorocytosine; Fe3+; Folate; Formate; D-Fructose; Fumarate; D-Galactose; D-Galactosamine; galactitol; D-Glucosamine; glycocholate; D-glucose; D-glucuronate; L-glutamate; Glycine; Glycyl-L-asparagine; Glycyl-L-aspartate; Glycerol; Gly-Cys; Glycyl-L-glutamine; Glycyl-L-glutamate; Glycylleucine; Glycyl-L-methionine; Glycylphenylalanine; Glycylproline; Glycyl-L-tyrosine; Guanine; proton; Water; Hydrogen sulfide; Hg2+; L-histidine; Hypoxanthine; L-isoleucine; Isomaltose, Brachiose; potassium; Kestose (2 fru, 1 glc inulin-type fructo-oligosaccharide); Kestopentaose (4 fru, 1 glc inulin-type fructo-oligosaccharide); Kestotetraose (3 fru, 1 glc inulin-type fructo-oligosaccharide); L-lactate; Lactulose; Lactose; L-leucine; L-lysine; Maltose; Maltohexaose; maltotriose; D-Mannose; mannotriose (beta-1,4); Melibiose; D-Methionine; L-methionine; L-methionyl-L-alanine; L-methionine-R-sulfoxide; L-Methionine Sulfoxide; magnesium; Mn2+; D-Mannitol; Menaquinone 7; Menaquinone 8; Sodium; Nicotinate; Nitrosochloramphenicol; Ammonium; Nitrate; L-Norvaline; Nitrazepam, Benzalin, Neozepam; O2; Orotate; Lead; 2-phenylethanamine; L-phenylalanine; Protoheme; hydrogenphosphate; (R)-Pantothenate; Diphosphate; L-proline; Pyridoxamine; Pyridoxal; Pyridoxine; Ubiquinone-8; Raffinose; D-ribose; Riboflavin; L-Rhamnose; Salicin; D-glucitol; L-serine; sulfate; Spermidine; Stachyose.
Boundary reactions, extracellular space, both ways: Succinate; Sucrose; Taurine; taurocholate; taurochenodeoxycholate; Taurodeoxycholic acid; 5,6,7,8-Tetrahydrofolate; Thiamin; L-threonine; Trehalose; L-tryptophan; D-Turanose; L-tyrosine; uracil; Urea; L-valine; Xanthine; aldehydo-D-xylose; Xylooligosaccharide, xylotetraose; Zinc.

Subsystem: Exchange/demand reaction